267671.5 (emmamglass/PATHGENN): Biotin metabolism
Organism: Leptospira interrogans serovar Copenhageni str. Fiocruz L1-130
6 reactions and 6 genes.
The model file names no subsystems; reactions are grouped by the subsystem or pathway that their identifiers have in BiGG, VMH, KEGG or MetaCyc, so a group may be only a fragment of its pathway.
The model names genes by KEGG entries, such as lil:LA_2140. These are probably homologs, not this organism's own genes.

1. 6-Carboxyhexanoyl-Coa:L-Alanine C-Carboxyhexanoyltransferase (Decarboxylating) (rxn02297_c), EC 2.3.1.47
   L-Alanine + Pimeloyl-CoA + H+ <=> 8-Amino-7-oxononanoate + CoA + CO2  (cytosol)
   Genes: lil:LA_2140

2. 7,8-diaminonanoate transaminase (rxn27779_c), EC 2.6.1.62
   8-Amino-7-oxononanoate + S-Adenosyl-L-methionine <=> 7-8-Diaminononanoate + S-Adenosyl-4-methylthio-2-oxobutanoate  (cytosol)
   Genes: lic:LIC_11778

3. 7,8-Diaminononanoate:carbon-dioxide cyclo-ligase (rxn27785_c), EC 6.3.3.3
   ATP + CO2 + 7-8-Diaminononanoate => Dethiobiotin + ADP + Phosphate + 3 H+  (cytosol)
   Genes: lil:LA_2141

4. Biotin:CoA ligase (AMP-forming) (rxn00792_c), EC 6.2.1.11, 6.3.4.10, 6.3.4.11
   BIOT + ATP => Biotinyl-5-AMP + PPi  (cytosol)
   Genes: lil:LA_0832

5. Biotinyl-5'-AMP:apo-[carboxylase] ligase (AMP-forming) (rxn06864_c), EC 6.3.4.10, 6.3.4.11, 6.3.4.15
   Apo-[carboxylase] + Biotinyl-5-AMP <=> AMP + 2 H+ + Holo-[carboxylase]  (cytosol)
   Genes: lil:LA_0832

6. Pimelyl-[Acyl-Carrier Protein] Methyl Ester Hydrolase (rxn16573_c), EC 3.1.1.85
   O-[S-(6-methoxycarbonylhexanoyl)pantetheine-4'-phosphoryl]-L-serine(1-) residue + H2O <=> 7-Hydroxy-7-oxoheptanoyl-[acyl-carrier protein] + Methanol  (cytosol)
   Genes: nst:Nstercoris_00483 or baj:BCTU_367

Genes: lic:LIC_11778, lil:LA_2140, lil:LA_0832, nst:Nstercoris_00483, baj:BCTU_367, lil:LA_2141